ecModel_batch (SysBioChalmers/EnzymeConstrained_humanModels): Starch and sucrose metabolism
Organism: Homo sapiens
45 reactions and 13 genes.

1. (No1) (HMR_4122No1)
   H2O [cytosol] + 2 NAD+ [cytosol] + UDP-glucose [cytosol] + 0.00012626 prot_O60701 [extracellular] → 3 H+ [cytosol] + 2 NADH [cytosol] + UDP-glucuronate [cytosol]
   Genes: UGDH

2. (No1) (HMR_4837No1)
   H2O + trehalose + 2.3624e-05 prot_Q32M88 → 2 glucose  (extracellular)
   Genes: PGGHG

3. (arm) (arm_HMR_9727)
   UDP-glucose → pmet_HMR_9727  (cytosol)
   Genes: GYS1 or PPP1R3B

4. (No1) (HMR_9727No1)
   1.0163e-06 prot_P13807 [extracellular] + pmet_HMR_9727 [cytosol] → H+ [cytosol] + UDP [cytosol] + glycogen [cytosol]
   Genes: GYS1

5. (No2) (HMR_9727No2)
   pmet_HMR_9727 [cytosol] + 1.0163e-06 prot_Q86XI6 [extracellular] → H+ [cytosol] + UDP [cytosol] + glycogen [cytosol]
   Genes: PPP1R3B

6. (No1) (HMR_8568No1)
   H2O [cytosol] + maltodecaose [cytosol] + 6.2704e-07 prot_P19961 [extracellular] → fructose [cytosol] + maltononaose [cytosol]
   Genes: AMY2B

7. (No1) (HMR_8570No1)
   2 H2O [cytosol] + maltononaose [cytosol] + 6.2704e-07 prot_P19961 [extracellular] → 2 fructose [cytosol] + maltoheptaose [cytosol]
   Genes: AMY2B

8. (No1) (HMR_8572No1)
   H2O [cytosol] + maltoheptaose [cytosol] + 2.6455e-06 prot_P19961 [extracellular] → fructose [cytosol] + maltohexaose [cytosol]
   Genes: AMY2B

9. (No1) (HMR_8574No1)
   H2O [cytosol] + maltohexaose [cytosol] + 6.2704e-07 prot_P19961 [extracellular] → fructose [cytosol] + maltopentaose [cytosol]
   Genes: AMY2B

10. (No1) (HMR_8576No1)
   H2O [cytosol] + maltopentaose [cytosol] + 2.9332e-06 prot_P19961 [extracellular] → fructose [cytosol] + maltotetraose [cytosol]
   Genes: AMY2B

11. (No1) (HMR_8578No1)
   H2O [cytosol] + maltotetraose [cytosol] + 6.2704e-07 prot_P19961 [extracellular] → fructose [cytosol] + maltotriose [cytosol]
   Genes: AMY2B

12. (No1) (HMR_8591No1)
   H2O [cytosol] + maltotriose [cytosol] + 1.0443e-05 prot_Q8TET4 [extracellular] → glucose [cytosol] + maltose [cytosol]
   Genes: GANC

13. (No1) (HMR_8582No1)
   H2O [cytosol] + maltose [cytosol] + 6.2704e-07 prot_P19961 [extracellular] → 2 fructose [cytosol]
   Genes: AMY2B

14. (No1) (HMR_8587No1)
   H2O [cytosol] + maltose [cytosol] + 1.2626e-05 prot_Q8TET4 [extracellular] → 2 glucose [cytosol]
   Genes: GANC

15. (No1) (HMR_8580No1)
   H2O [cytosol] + maltotriose [cytosol] + 0.00017361 prot_P19961 [extracellular] → fructose [cytosol] + maltose [cytosol]
   Genes: AMY2B

16. (No1) (HMR_8569No1)
   H2O + maltodecaose + 6.2704e-07 prot_P19961 → glucose + maltononaose  (extracellular)
   Genes: AMY2B

17. (No1) (HMR_8571No1)
   2 H2O + maltononaose + 6.2704e-07 prot_P19961 → 2 glucose + maltoheptaose  (extracellular)
   Genes: AMY2B

18. (No1) (HMR_8573No1)
   H2O + maltoheptaose + 2.6455e-06 prot_P19961 → glucose + maltohexaose  (extracellular)
   Genes: AMY2B

19. (No1) (HMR_8575No1)
   H2O + maltohexaose + 6.2704e-07 prot_P19961 → glucose + maltopentaose  (extracellular)
   Genes: AMY2B

20. (No1) (HMR_8577No1)
   H2O + maltopentaose + 2.9332e-06 prot_P19961 → glucose + maltotetraose  (extracellular)
   Genes: AMY2B

21. (No1) (HMR_8579No1)
   H2O + maltotetraose + 6.2704e-07 prot_P19961 → glucose + maltotriose  (extracellular)
   Genes: AMY2B

22. (No1) (HMR_8581No1)
   H2O + maltotriose + 0.00017361 prot_P19961 → glucose + maltose  (extracellular)
   Genes: AMY2B

23. (arm) (arm_HMR_3989)
   H2O + maltose → pmet_HMR_3989  (extracellular)
   Genes: GAA or GANC

24. (No1) (HMR_3989No1)
   pmet_HMR_3989 + 1.2626e-05 prot_P10253 → 2 glucose  (extracellular)
   Genes: GAA

25. (No2) (HMR_3989No2)
   pmet_HMR_3989 + 1.2626e-05 prot_Q8TET4 → 2 glucose  (extracellular)
   Genes: GANC

26. (No1) (HMR_8592No1)
   H2O [lysosome] + maltotriose [lysosome] + 1.0443e-05 prot_P10253 [extracellular] → glucose [lysosome] + maltose [lysosome]
   Genes: GAA

27. (No1) (HMR_8589No1)
   H2O [lysosome] + maltose [lysosome] + 1.2626e-05 prot_P10253 [extracellular] → 2 glucose [lysosome]
   Genes: GAA

28. Alpha-Amylase, Extracellular (Glygn2 -> Glygn4) (arm) (arm_AMY2e)
   8 H2O + glycogenin G4G7 → pmet_AMY2e  (extracellular)
   Genes: SLC3A2 or AMY2B

29. Alpha-Amylase, Extracellular (Glygn2 -> Glygn4) (No1) (AMY2eNo1)
   pmet_AMY2e + 6.2704e-07 prot_P08195 → 8 glucose + Glycogen, Structure 4 (Glycogenin-1,6-{2[1,4-Glc], [1,4-Glc]})  (extracellular)
   Genes: SLC3A2

30. Alpha-Amylase, Extracellular (Glygn2 -> Glygn4) (No2) (AMY2eNo2)
   6.2704e-07 prot_P19961 + pmet_AMY2e → 8 glucose + Glycogen, Structure 4 (Glycogenin-1,6-{2[1,4-Glc], [1,4-Glc]})  (extracellular)
   Genes: AMY2B

31. Alpha, Alpha-Trehalase (No1) (TREHNo1)
   H2O [cytosol] + trehalose [cytosol] + 2.3624e-05 prot_Q32M88 [extracellular] → 2 glucose [cytosol]
   Genes: PGGHG

32. (No1) (HMR_5395No1)
   glycogenin [cytosol] + 8 UDP-glucose [cytosol] + 0.12143 prot_P46976 [extracellular] → glycogenin G8 [cytosol] + 8 H+ [cytosol] + 8 UDP [cytosol]
   Genes: GYG1

33. (arm) (arm_HMR_5396)
   glycogenin G8 + 3 UDP-glucose → pmet_HMR_5396  (cytosol)
   Genes: GYS1 or GYG1

34. (No1) (HMR_5396No1)
   pmet_HMR_5396 [cytosol] + 1.0163e-06 prot_P13807 [extracellular] → glycogenin G11 [cytosol] + 3 H+ [cytosol] + 3 UDP [cytosol]
   Genes: GYS1

35. (No1) (HMR_5397No1)
   glycogenin G11 [cytosol] + 2.7778e-07 prot_Q04446 [extracellular] → glycogenin G4G7 [cytosol]
   Genes: GBE1

36. (arm) (arm_HMR_5398)
   glycogenin G4G7 + 3 Pi → pmet_HMR_5398  (cytosol)
   Genes: PYGL or PYGB

37. (No1) (HMR_5398No1)
   pmet_HMR_5398 [cytosol] + 0.27778 prot_P06737 [extracellular] → 3 glucose-1-phosphate [cytosol] + glycogenin G4G4 [cytosol]
   Genes: PYGL

38. (No1) (HMR_5399No1)
   glycogenin G4G4 [cytosol] + 1.0808e-07 prot_P35573 [extracellular] → glycogenin G7G1 [cytosol]
   Genes: AGL

39. (No1) (HMR_5400No1)
   glycogenin G7G1 [cytosol] + H2O [cytosol] + 1.0808e-07 prot_P35573 [extracellular] → glucose [cytosol] + glycogenin G7 [cytosol]
   Genes: AGL

40. (arm) (arm_HMR_5401)
   glycogenin G7 + 7 Pi → pmet_HMR_5401  (cytosol)
   Genes: PYGL or PYGB

41. (No1) (HMR_5401No1)
   0.27778 prot_P06737 [extracellular] + pmet_HMR_5401 [cytosol] → 7 glucose-1-phosphate [cytosol] + glycogenin [cytosol]
   Genes: PYGL

42. (No2) (HMR_5401No2)
   0.27778 prot_P11216 [extracellular] + pmet_HMR_5401 [cytosol] → 7 glucose-1-phosphate [cytosol] + glycogenin [cytosol]
   Genes: PYGB

43. Glycogen Debranching Enzyme (No1) (GLDBRANNo1)
   glycogenin G4G4 [cytosol] + H2O [cytosol] + 1.0808e-07 prot_P35573 [extracellular] → glucose [cytosol] + glycogenin G7 [cytosol]
   Genes: AGL

44. (No2) (HMR_5398No2)
   pmet_HMR_5398 [cytosol] + 0.27778 prot_P11216 [extracellular] → 3 glucose-1-phosphate [cytosol] + glycogenin G4G4 [cytosol]
   Genes: PYGB

45. (No2) (HMR_5396No2)
   0.045537 prot_P46976 [extracellular] + pmet_HMR_5396 [cytosol] → glycogenin G11 [cytosol] + 3 H+ [cytosol] + 3 UDP [cytosol]
   Genes: GYG1